220684.0 (lanl/friendlyNets), a genome-scale metabolic model of Neobacillus drentensis: subsystems with one or two reactions
The model file names no subsystems; reactions are grouped by the subsystem or pathway that their identifiers have in BiGG, VMH, KEGG or MetaCyc, so a group may be only a fragment of its pathway.

Biosynthesis of siderophore group nonribosomal peptides
- H2O + Isochorismate -> Pyruvate + 2,3-Dihydroxy-2,3-dihydrobenzoate in the cytosol. Isochorismate pyruvate-hydrolase (EC 3.3.2.1), encoded by ULT55050.1 or ULT58241.1.

S-adenosyl-L-methionine cycle I
- S-Ribosylhomocysteine -> Homocysteine + 4-5-dihydroxy-2-3-pentanedione in the cytosol. S-ribosylhomocysteine lyase (EC 4.4.1.21), encoded by ULT56038.1.

glycerol-3-phosphate to cytochrome bo oxidase electron transfer
- Glycerol-3-phosphate + Ubiquinone-8 -> Glycerone-phosphate + Ubiquinol-8 in the cytosol. sn-glycerol 3-phosphate:ubiquinone-8 oxidoreductase (EC 1.1.5.3, 1.1.99.5), encoded by ULT58403.1 or ULT57254.1.
- Glycerol-3-phosphate + 2-Demethylmenaquinone 8 -> Glycerone-phosphate + 2-Demethylmenaquinol 8 in the cytosol. anaerobic glycerol-3-phosphate dehydrogenase (EC 1.1.5.3, 1.1.99.5), encoded by ULT58403.1 or ULT57254.1.

(aminomethyl)phosphonate degradation
- H2O + PPi -> 2 Phosphate + H+ in the cytosol. diphosphate phosphohydrolase (EC 3.6.1.1), encoded by ULT56392.1 or ULT59168.1.

2-deoxy-D-glucose 6-phosphate degradation
- 2-Deoxy-D-gluconate + NAD <-> 3-Dehydro-2-deoxy-D-gluconate + NADH + H+ in the cytosol. 2-deoxy-D-gluconate 3-dehydrogenase (EC 1.1.1.125), encoded by ULT58188.1 or ULT56092.1.

poly(ribitol phosphate) wall teichoic acid biosynthesis I (B. subtilis)
- UDP-N-acetyl-D-mannosamine + Undecaprenyl diphospho N-acetyl-glucosamine <-> N-Acetyl-beta-D-mannosaminyl-1,4-N-acetyl-D- glucosaminyldiphosphoundecaprenol + UDP in the cytosol. UDP-N-acetyl-D-mannosamine:N-acetyl-beta-D-glucosaminyldiphosphoundecaprenol beta-1,4-N-acetylmannosaminyltransferase (EC 2.4.1.187), encoded by ULT56209.1.

Steroid hormone biosynthesis
- Estrone 3-sulfate + H2O <-> Sulfate + Estrone + H+ in the cytosol. Estrone 3-sulfate sulfohydrolase (EC 3.1.6.1, 3.1.6.2), encoded by ULT58638.1.

ketogluconate metabolism
- 2-Dehydro-D-gluconate + NADP <-> 2,5-diketo-D-gluconate + NADPH + H+ in the cytosol. 2-dehydro-D-gluconate:NADP+ 2-oxidoreductase (EC 1.1.1.274), encoded by ULT59258.1.

L-lysine biosynthesis I
- L-Aspartate4-semialdehyde + Pyruvate -> Dihydrodipicolinate + 2 H2O + H+ in the cytosol. L-Aspartate-4-semialdehyde hydro-lyase (adding pyruvate and cyclizing) (EC 4.2.1.52), encoded by ULT58604.1 or ULT54745.1 or ULT56527.1.

glycerol degradation I
- Glycerol [cytosol] <-> Glycerol [extracellular space]. glycerol transport in/out via diffusion reversible, encoded by ULT57252.1.

citrate lyase activation
- ATP + Dephospho-CoA -> 2'-(5''-triphosphoribosyl)-3'-dephospho-CoA + Adenine in the cytosol. ATP:3'-dephospho-CoA 5-triphosphoribosyltransferase (EC 2.4.2.52, 2.7.8.25), encoded by ULT59770.1.

Butirosin and neomycin biosynthesis
- FMN + NADH + 2 H+ -> FMNH2 + NAD in the cytosol. FMNH2:NAD+ oxidoreductase (EC 1.5.1.-, 1.5.1.29, 1.5.1.39), encoded by ULT59351.1.
- NADPH + FMN + 2 H+ -> NADP + FMNH2 in the cytosol. FMNH2:NADP+ oxidoreductase (EC 1.5.1.-, 1.5.1.29, 1.5.1.38), encoded by ULT58974.1 or ULT57967.1.

Aminobenzoate degradation
- Benzamide + H2O -> Benzoate + NH3 in the cytosol. Acylamide aminohydrolase (EC 3.5.1.4), encoded by ULT58384.1 or ULT59016.1.
- 4-Nitrophenyl phosphate + H2O -> PNP + Phosphate in the cytosol. 4-Nitrophenyl phosphate phosphohydrolase (EC 3.1.3.1, 3.1.3.2, 3.1.3.41), encoded by ULT58943.1 or ULT55056.1.

Carbon fixation pathways in prokaryotes
- Acrylyl-CoA + NADPH <-> NADP + Propionyl-CoA in the cytosol. propanoyl-CoA:NADP+ 2-oxidoreductase (EC 1.3.1.-, 1.3.1.84), encoded by ULT59230.1.
- Fumarate + FADH2 -> FAD + Succinate + H+ in the cytosol. Succinate:(acceptor) oxidoreductase (EC 1.3.99.1), encoded by ULT55886.1 or ULT58653.1.

Lipoic acid metabolism
- Lipoate + ATP -> Lipoyl-AMP + PPi in the cytosol. ATP:lipoate adenylyltransferase (EC 2.7.7.63), encoded by ULT58088.1.
- (R)-Lipoic acid + ATP -> PPi + Lipoyl-AMP in the cytosol. ATP:lipoate adenylyltransferase (EC 2.7.7.63), encoded by ULT58088.1.

superoxide radicals degradation
- O2 + H2O2 -> 2 O2- + 2 H+ in the cytosol. Superoxide:superoxide oxidoreductase (EC 1.15.1.1), encoded by ULT55527.1 or ULT55672.1 or ULT56256.1.

TCA cycle VII (acetate-producers)
- L-Malate + Ubiquinone-8 -> Oxaloacetate + Ubiquinol-8 in the cytosol. FAD-dependent malate dehydrogenase (EC 1.1.5.4, 1.1.99.16), encoded by ULT57028.1.

fructoselysine and psicoselysine degradation
- fructoselysine + ATP -> Fructoselysine 6-phosphate + ADP in the cytosol. rxn11510 (EC 2.7.1.-, 2.7.1.218), encoded by ULT57000.1.

rubber biosynthesis
- Isopentenyldiphosphate + Farnesyldiphosphate -> trans,trans,cis-Geranylgeranyl diphosphate + PPi + H+ in the cytosol. Farnesyl diphosphate:Isopentenyl diphosphate farnesyl cistransferase (EC 2.5.1.-), encoded by ULT58581.1.

glycerol degradation V
- Phosphoenolpyruvate + Glycerone <-> Pyruvate + Glycerone-phosphate in the cytosol. Phosphoenolpyruvate:glycerone phosphotransferase (EC 2.7.1.121), encoded by ULT58404.1 or ULT56544.1.

Glutathione metabolism
- H2O + Cys-Gly <-> Glycine + L-Cysteine in the cytosol. L-cysteinylglycine dipeptidase (EC 3.4.11.1, 3.4.11.2, 3.4.11.23), encoded by ULT57856.1 or ULT54611.1 or ULT55625.1 or ULT56263.1.
- 2 GSH + H2O2 -> Oxidized glutathione + 2 H2O in the cytosol. Glutathione:hydrogen-peroxide oxidoreductase (EC 1.11.1.9), encoded by ULT56516.1.

heterolactic fermentation
- 6-Phospho-D-gluconate + NAD -> NADH + CO2 + D-Ribulose5-phosphate in the cytosol. rxn11040 (EC 1.1.1.343, 1.1.1.44), encoded by ULT57807.1 or ULT57977.1 or ULT54822.1.

ATP biosynthesis
- ADP [cytosol] + Phosphate [cytosol] + 4 H+ [extracellular space] <-> H2O [cytosol] + ATP [cytosol] + 3 H+ [cytosol]. F(1)-ATPase (EC 3.6.3.14, 7.1.2.2), encoded by (ULT56903.1 and ULT56900.1 and (ULT56908.1 or ULT56907.1) and ULT56901.1 and ULT56899.1 and ULT56902.1) or ULT56904.1 or ULT56906.1 or ULT56905.1.
- ADP [cytosol] + Phosphate [cytosol] + 4 H+ [extracellular space] -> H2O [cytosol] + ATP [cytosol] + 3 H+ [cytosol]. coupling factors (F0, F1 and CF1) (EC 3.6.3.14, 7.1.2.2), no gene assigned.

Geraniol degradation
- 3-Hydroxy-3-(4-methylpent-3-en-1-yl)glutaryl-CoA <-> 7-Methyl-3-oxo-6-octenoyl-CoA + Acetate in the cytosol. 3-hydroxy-3-(4-methylpent-3-en-1-yl)glutaryl-CoA acetate-lyase (7-methyl-3-oxooct-6-enoyl-CoA-forming) (EC 4.1.3.26, 4.1.3.4), encoded by ULT55557.1.

adenosylcobalamin biosynthesis II (aerobic)
- S-Adenosyl-L-methionine + UroporphyrinogenIII <-> Precorrin 1 + S-Adenosyl-homocysteine + H+ in the cytosol. S-adenosyl-L-methionine:uroporphyrinogen-III C-methyltransferase (EC 2.1.1.107), encoded by ULT57439.1 or ULT54666.1 or ULT59224.1.
- S-Adenosyl-L-methionine + Precorrin 1 <-> S-Adenosyl-homocysteine + Precorrin 2 in the cytosol. S-adenosyl-L-methionine:precorrin-1 C-methyltransferase (EC 2.1.1.107), encoded by ULT57439.1 or ULT54666.1 or ULT59224.1.

D-Alanine metabolism
- L-Alanine <-> D-Alanine in the cytosol. alanine racemase (EC 5.1.1.1), encoded by ULT57289.1.
- ATP + 2 D-Alanine -> ADP + Phosphate + H+ + Ala-Ala in the cytosol. D-AlanineD-Alanine ligase (ADP-forming) (EC 6.3.2.4), encoded by ULT57273.1.

aerobic respiration I (cytochrome c)
- NADH + H+ + Ubiquinone-8 -> NAD + Ubiquinol-8 in the cytosol. dihydronicotinamide adenine dinucleotide-coenzyme Q reductase (EC 1.6.5.2, 1.6.5.3, 1.6.5.9), encoded by ULT59370.1 or ULT55163.1 or ULT57560.1 or ULT59105.1 or ULT56268.1 or ULT58897.1 or ULT56271.1.
- Succinate + Ubiquinone-8 <-> Fumarate + Ubiquinol-8 in the cytosol. fumarate reductase complex (i.e. FRD, involved in anaerobic respiration, repressed in aerobic respiration) (EC 1.3.5.1, 1.3.99.1), encoded by (ULT58653.1 and ULT55886.1) or ULT55884.1 or ULT55885.1.

acetoin degradation
- ACTN + NAD + CoA <-> NADH + Acetyl-CoA + H+ + Acetaldehyde in the cytosol. acetyl-CoA:acetoin O-acetyltransferase (EC 2.3.1.190), encoded by ULT58927.1 or ULT58926.1.

ophiobolin F biosynthesis
- Geranylgeranyl diphosphate + Isopentenyldiphosphate -> pendp + PPi + H+ in the cytosol. geranylgeranyl-diphosphate:isopentenyl-diphosphate transtransferase (EC 2.5.1.81), encoded by ULT55481.1 or ULT55479.1.

enterobacterial common antigen biosynthesis
- UDP-N-acetylglucosamine + Undecaprenylphosphate <-> UMP + Undecaprenyl diphospho N-acetyl-glucosamine in the cytosol. UDP-N-acetyl-D-glucosamine:undecaprenyl-phosphate N-acetyl-D-glucosamine phosphotransferase (EC 2.7.8.33), encoded by ULT56449.1 or ULT56448.1.

Selenocompound metabolism
- Selenide + H2O + ATP -> Selenophosphate + Phosphate + AMP + 2 H+ in the cytosol. ATP:selenide, water phosphotransferase (EC 2.7.9.3), encoded by ULT59834.1.

L-methionine salvage from L-homocysteine
- S-Methyl-L-methionine + Homocysteine <-> 2 L-Methionine + H+ in the cytosol. S-methylmethionine homocysteine transmethylase (EC 2.1.1.10), encoded by ULT57055.1.

long-chain fatty acid activation
- ATP + CoA + ocdca -> strcoa + PPi + AMP + H+ in the cytosol. acyl-coenzyme A ligase (EC 6.2.1.3), encoded by ULT58851.1 or ULT56062.1 or ULT57798.1 or ULT55895.1 or ULT59732.1 or ULT59164.1 or ULT58342.1 or ULT59163.1.
- ATP + CoA + Myristic acid -> PPi + AMP + H+ + Myristoyl-CoA in the cytosol. acyl-coenzyme A ligase (EC 6.2.1.3), encoded by ULT58851.1 or ULT56062.1 or ULT57798.1 or ULT55895.1 or ULT59732.1 or ULT59164.1 or ULT58342.1 or ULT59163.1.

Styrene degradation
- Acrylamide + H2O -> Acrylate + NH3 in the cytosol. AMID5 (EC 3.5.1.4), encoded by ULT58384.1 or ULT59016.1.

Flavonoid biosynthesis
- 4-Coumaroyl-CoA + 3 H+ + 3 Malonyl-CoA -> Isosalipurpol + 4 CoA + 3 CO2 in the cytosol. Malonyl-CoA:4-Coumaroyl-CoA malonyltransferase(cyclizing) (EC 2.3.1.74), encoded by ULT55367.1.

Lipopolysaccharide biosynthesis
- UDP-N-acetylglucosamine + H+ + HMA -> UDP-3-O-(beta-hydroxymyristoyl)-N-acetylglucosamine + ACP in the cytosol. (R)-3-Hydroxytetradecanoly-[acyl-carrier-protein]:UDP-N-acetyl-glucosamine 3-O-(3-hydroxytetradecanoyl)transferase (EC 2.3.1.129), encoded by ULT58555.1 or ULT59270.1.

9-decynoate biosynthesis
- Decanoate + ATP + ACP -> PPi + AMP + H+ + Decanoyl-ACP in the cytosol. acyl-[acyl-carrier-protein] synthetase  (n-C10:0) (EC 6.2.1.20), encoded by ULT58555.1 or ULT59270.1.

Tryptophan metabolism
- Indole-3-acetamide + H2O -> Indoleacetate + NH3 in the cytosol. Indole-3-acetamide amidohydrolase (EC 3.5.1.4), encoded by ULT58384.1 or ULT59016.1.
- 2-Amino-3-carboxymuconate semialdehyde -> H2O + Quinolinate in the cytosol. rxn02989, no gene assigned.

sedoheptulose bisphosphate bypass
- ATP + Sedoheptulose7-phosphate -> ADP + H+ + Sedoheptulose 1,7-bisphosphate in the cytosol. ATP:Sedoheptulose 7-phosphate 1-phosphotransferase (EC 2.7.1.11), encoded by ULT55939.1.

superpathway of purine nucleotides de novo biosynthesis II
- ATP + Formate + GAR -> ADP + Phosphate + H+ + N-Formyl-GAR in the cytosol. glycinamide ribonucleotide transformylase (EC 2.1.2.-), encoded by ULT59340.1.

pentose phosphate pathway (oxidative branch) I
- NADP + D-glucose-6-phosphate <-> NADPH + H+ + 6-phospho-D-glucono-1-5-lactone in the cytosol. D-glucose-6-phosphate:NADP+ 1-oxidoreductase (EC 1.1.1.363, 1.1.1.49), encoded by ULT54824.1 or ULT59893.1.

superpathway of fucose and rhamnose degradation
- alpha-L-Rhamnose <-> beta-L-Rhamnose in the cytosol. RXN0-5306 (EC 5.1.3.-, 5.1.3.32), encoded by ULT58337.1 or ULT58195.1.

thiamine diphosphate biosynthesis I (E. coli)
- (2R,5Z)-4-methyl-5-[2-(phosphonatooxy)ethylidene]-2,5-dihydro-1,3-thiazole-2-carboxylate + 2 H+ + 4-Amino-2-methyl-5-diphosphomethylpyrimidine -> CO2 + PPi + Thiamine phosphate in the cytosol. thiamin phosphate synthase (EC 2.5.1.3), encoded by ULT59200.1.

base-degraded thiamine salvage
- 2-Methyl-4-amino-5-(formylaminomethyl)pyrimidine + H2O <-> Formate + H+ + (4-amino-2-methylpyrimidin-5-yl)methanaminium in the cytosol. formylaminopyrimidine deformylase (EC 3.5.1.-), encoded by ULT59800.1.
- (4-amino-2-methylpyrimidin-5-yl)methanaminium + H2O + H+ <-> NH3 + Toxopyrimidine in the cytosol. 4-amino-5-aminomethyl-2-methylpyrimidine aminohydrolase (EC 3.5.99.2), encoded by ULT59202.1.

thiazole biosynthesis II (aerobic bacteria)
- Adenylated-ThiS-Proteins + PPi -> ATP + C-terminal Gly-Gly residue in the cytosol. ATP:[ThiS] adenylyltransferase (EC 2.7.7.73, 2.7.7.M15), encoded by ULT58911.1.
- 2 H2O + H+ + (2R,5Z)-4-methyl-5-[2-(phosphonatooxy)ethylidene]-2,5-dihydro-1,3-thiazole-2-carboxylate + C-terminal Gly-Gly residue -> C-terminal Gly-NH-CH(2)-C(O)SH residue + 1-deoxy-D-xylulose5-phosphate + Iminoglycine in the cytosol. thiazole synthase (EC 2.8.1.10), encoded by ULT58912.1.

bis(guanylyl molybdenum cofactor) biosynthesis
- H+ + Molybdopterin + Mo-molybdopterin <-> H2O + bis(molybdenum cofactor) in the cytosol. rxn41683_c0, encoded by ULT56958.1.
- bis(molybdenum cofactor) + 2 GTP <-> bis(guanylyl molybdopterin) cofactor + 2 PPi in the cytosol. rxn44539_c0 (EC 2.7.7.77), encoded by ULT56958.1.

guanylyl molybdenum cofactor biosynthesis
- GTP + Mo-molybdopterin <-> MGD + PPi in the cytosol. MobA (EC 2.7.7.77), encoded by ULT56958.1.

pyruvate fermentation to acetate and lactate I
- NAD + CoA + Pyruvate -> NADH + CO2 + Acetyl-CoA in the cytosol. pyruvate:NAD+ 2-oxidoreductase (CoA-acetylating) (EC 1.2.1.-, 1.2.1.M10, 1.2.4.1), encoded by ULT58434.1 or ULT58431.1 or ULT58432.1 or ULT58928.1 or ULT58433.1.

bis(tungstenpterin) cofactor biosynthesis
- tungstate [extracellular space] + H2O [cytosol] + ATP [cytosol] -> tungstate [cytosol] + ADP [cytosol] + Phosphate [cytosol] + H+ [cytosol]. tungstate transport via ABC system (periplasm) (EC 7.3.2.g), encoded by ULT56316.1 or ULT56789.1 or ULT56317.1.

methylerythritol phosphate pathway I
- Oxidized-flavodoxins + H2O + 1-Hydroxy-2-methyl-2-butenyl 4-diphosphate <-> Reduced-flavodoxins + 2 H+ + 2-C-methyl-D-erythritol2-4-cyclodiphosphate in the cytosol. rxn43581_c0 (EC 1.17.7.3), encoded by ULT59905.1.

4-hydroxyphenylacetate degradation
- 4-Hydroxyphenylacetate + O2 + FADH2 -> H2O + FAD + Homoprotocatechuate in the cytosol. 4 HPA 3-hydroxylase (EC 1.14.14.9), encoded by ULT59855.1 or ULT57587.1.

glycogen degradation I
- Phosphate + Maltotetraose -> Glucose-1-phosphate + Amylotriose in the cytosol. maltodextrin phosphorylase (EC 2.4.1.1), encoded by ULT56051.1.

L-lysine degradation VII
- H2O2 + 2-Oxo-6-aminocaproate -> 5-Aminopentanoate + H2O + CO2 in the cytosol. RXN-8243, no gene assigned.

mixed acid fermentation
- Phosphate + Oxaloacetate -> Phosphoenolpyruvate + H2CO3 in the cytosol. phosphate:oxaloacetate carboxy-lyase (phosphorylating) (EC 4.1.1.31), no gene assigned.